Path2Models BMID000000142841: Fatty acid degradation
Organism: Mycobacterium canettii CIPT 140070010
25 reactions and 40 genes.
The model assigns no subsystems; reactions are grouped by the KEGG pathway of their KEGG reaction, so a group may be only a fragment of its pathway. Arrows are two-way because the pipeline did not curate directions.

1. (S)-3-Hydroxybutanoyl-CoA:NAD+ oxidoreductase (MNXR2899_i), EC 1.1.1.157, 1.1.1.211, 1.1.1.35
   H(+) + NADH(2-) + acetoacetyl-CoA(4-) ⇌ (S)-3-hydroxybutanoyl-CoA(4-) + NAD(+)  (intracellular)
   Genes: BN42_20640 or BN42_20192 or BN42_21646

2. (S)-3-Hydroxybutanoyl-CoA hydro-lyase (MNXR1863_i), EC 4.2.1.-, 4.2.1.116, 4.2.1.17, 4.2.1.55
   H2O + crotonoyl-CoA(4-) ⇌ (S)-3-hydroxybutanoyl-CoA(4-)  (intracellular)
   Genes: BN42_10266 or BN42_20180 or BN42_20374 or BN42_20424 or BN42_20426 or BN42_20640 or BN42_20691 or BN42_20789 or BN42_20918 or BN42_20919 or BN42_21000 or BN42_21001 or BN42_21395 or BN42_30228 or BN42_40438 or BN42_40653 or BN42_40816 or BN42_41044 or BN42_50034 or BN42_90007 or BN42_90045 or BN42_90296

3. (S)-3-Hydroxybutanoyl-CoA 3-epimerase (MNXR6494_i), EC 5.1.2.3
   (R)-3-hydroxybutanoyl-CoA(4-) ⇌ (S)-3-hydroxybutanoyl-CoA(4-)  (intracellular)
   Genes: BN42_20640

4. (S)-hydroxyhexanoyl-CoA:NAD+ oxidoreductase (MNXR2901_i), EC 1.1.1.211, 1.1.1.35
   H(+) + NADH(2-) + 3-oxohexanoyl-CoA ⇌ (S)-3-hydroxyhexanoyl-CoA + NAD(+)  (intracellular)
   Genes: BN42_20640

5. (S)-Hydroxyhexanoyl-CoA hydro-lyase (MNXR1866_i), EC 4.2.1.-, 4.2.1.17, 4.2.1.74
   H2O + trans-hex-2-enoyl-CoA ⇌ (S)-3-hydroxyhexanoyl-CoA  (intracellular)
   Genes: BN42_10266 or BN42_20180 or BN42_20374 or BN42_20424 or BN42_20426 or BN42_20640 or BN42_20691 or BN42_20789 or BN42_20918 or BN42_20919 or BN42_21000 or BN42_21001 or BN42_21395 or BN42_30228 or BN42_40438 or BN42_40653 or BN42_40816 or BN42_41044 or BN42_50034 or BN42_90007 or BN42_90045 or BN42_90296

6. (S)-hydroxyoctanoyl-CoA:NAD+ oxidoreductase (MNXR2902_i), EC 1.1.1.211, 1.1.1.35
   H(+) + NADH(2-) + 3-oxooctanoyl-CoA ⇌ (S)-3-hydroxyoctanoyl-CoA + NAD(+)  (intracellular)
   Genes: BN42_20640

7. (S)-Hydroxyoctanoyl-CoA hydro-lyase (MNXR1867_i), EC 4.2.1.17, 4.2.1.74
   H2O + trans-oct-2-enoyl-CoA ⇌ (S)-3-hydroxyoctanoyl-CoA  (intracellular)
   Genes: BN42_10266 or BN42_20180 or BN42_20374 or BN42_20424 or BN42_20426 or BN42_20640 or BN42_20691 or BN42_20789 or BN42_20918 or BN42_20919 or BN42_21000 or BN42_21001 or BN42_21395 or BN42_30228 or BN42_40438 or BN42_40653 or BN42_40816 or BN42_41044 or BN42_50034 or BN42_90007 or BN42_90045 or BN42_90296

8. (S)-hydroxydecanoyl-CoA:NAD+ oxidoreductase (MNXR2903_i), EC 1.1.1.211, 1.1.1.35
   H(+) + NADH(2-) + 3-oxodecanoyl-CoA ⇌ (S)-3-hydroxydecanoyl-CoA + NAD(+)  (intracellular)
   Genes: BN42_20640

9. (S)-Hydroxydecanoyl-CoA hydro-lyase (MNXR1868_i), EC 4.2.1.17, 4.2.1.74
   H2O + trans-dec-2-enoyl-CoA ⇌ (S)-3-hydroxydecanoyl-CoA  (intracellular)
   Genes: BN42_10266 or BN42_20180 or BN42_20374 or BN42_20424 or BN42_20426 or BN42_20640 or BN42_20691 or BN42_20789 or BN42_20918 or BN42_20919 or BN42_21000 or BN42_21001 or BN42_21395 or BN42_30228 or BN42_40438 or BN42_40653 or BN42_40816 or BN42_41044 or BN42_50034 or BN42_90007 or BN42_90045 or BN42_90296

10. (S)-3-hydroxydodecanoyl-CoA:NAD+ oxidoreductase (MNXR2904_i), EC 1.1.1.211, 1.1.1.35
   H(+) + NADH(2-) + 3-oxolauroyl-CoA ⇌ (S)-3-hydroxylauroyl-CoA + NAD(+)  (intracellular)
   Genes: BN42_20640

11. (S)-3-Hydroxydodecanoyl-CoA hydro-lyase (MNXR1869_i), EC 4.2.1.17, 4.2.1.74
   H2O + trans-dodec-2-enoyl-CoA(4-) ⇌ (S)-3-hydroxylauroyl-CoA  (intracellular)
   Genes: BN42_10266 or BN42_20180 or BN42_20374 or BN42_20424 or BN42_20426 or BN42_20640 or BN42_20691 or BN42_20789 or BN42_20918 or BN42_20919 or BN42_21000 or BN42_21001 or BN42_21395 or BN42_30228 or BN42_40438 or BN42_40653 or BN42_40816 or BN42_41044 or BN42_50034 or BN42_90007 or BN42_90045 or BN42_90296

12. primary_alcohol:NAD+ oxidoreductase (MNXR5765_i), EC 1.1.1.1, 1.1.1.71
   H(+) + NADH(2-) + aldehyde ⇌ NAD(+) + a primary alcohol  (intracellular)
   Genes: BN42_20519 or BN42_30125 or BN42_41103

13. Alkane,reduced-rubredoxin:oxygen 1-oxidoreductase (MNXR59350_i), EC 1.14.15.3
   A + dioxygen + a reduced rubredoxin ⇌ H2O + an oxidized rubredoxin + a primary alcohol  (intracellular)
   Genes: BN42_41302

14. Fatty acid,reduced rubredoxin:oxygen oxidoreductase (omega-hydroxylating) (MNXR59243_i), EC 1.14.15.3
   H2O + an oxidized rubredoxin + omega-hydroxy fatty acid ⇌ dioxygen + a reduced rubredoxin + fatty acid anion  (intracellular)
   Genes: BN42_41302

15. Fatty acid,reduced-flavoprotein:oxygen oxidoreductase (omega-hydroxylating) (MNXR59244_i), EC 1.14.15.3
   H2O + an oxidized flavoprotein + omega-hydroxy fatty acid ⇌ a reduced flavoprotein + dioxygen + fatty acid anion  (intracellular)
   Genes: BN42_41302

16. (S)-3-Hydroxytetradecanoyl-CoA:NAD+ oxidoreductase (MNXR2905_i), EC 1.1.1.211, 1.1.1.35
   H(+) + NADH(2-) + 3-oxotetradecanoyl-CoA ⇌ (S)-3-hydroxytetradecanoyl-CoA + NAD(+)  (intracellular)
   Genes: BN42_20640

17. (S)-3-Hydroxytetradecanoyl-CoA hydro-lyase (MNXR1870_i), EC 4.2.1.17, 4.2.1.74
   H2O + trans-tetradec-2-enoyl-CoA ⇌ (S)-3-hydroxytetradecanoyl-CoA  (intracellular)
   Genes: BN42_10266 or BN42_20180 or BN42_20374 or BN42_20424 or BN42_20426 or BN42_20640 or BN42_20691 or BN42_20789 or BN42_20918 or BN42_20919 or BN42_21000 or BN42_21001 or BN42_21395 or BN42_30228 or BN42_40438 or BN42_40653 or BN42_40816 or BN42_41044 or BN42_50034 or BN42_90007 or BN42_90045 or BN42_90296

18. (S)-3-Hydroxyhexadecanoyl-CoA:NAD+ oxidoreductase (MNXR2906_i), EC 1.1.1.211, 1.1.1.35
   H(+) + NADH(2-) + 3-oxopalmitoyl-CoA(4-) ⇌ NAD(+) + (S)-3-hydroxypalmitoyl-CoA  (intracellular)
   Genes: BN42_20640

19. (S)-3-Hydroxyhexadecanoyl-CoA hydro-lyase (MNXR1871_i), EC 4.2.1.17, 4.2.1.74
   H2O + (E)-hexadec-2-enoyl-CoA ⇌ (S)-3-hydroxypalmitoyl-CoA  (intracellular)
   Genes: BN42_10266 or BN42_20180 or BN42_20374 or BN42_20424 or BN42_20426 or BN42_20640 or BN42_20691 or BN42_20789 or BN42_20918 or BN42_20919 or BN42_21000 or BN42_21001 or BN42_21395 or BN42_30228 or BN42_40438 or BN42_40653 or BN42_40816 or BN42_41044 or BN42_50034 or BN42_90007 or BN42_90045 or BN42_90296

20. Long-chain-fatty-acid:[acyl-carrier-protein] ligase (AMP-forming) (MNXR59248_i), EC 6.2.1.20
   ATP + oleate + holo-[acyl-carrier protein] ⇌ diphosphate(3-) + AMP + acyl-[acyl-carrier protein]  (intracellular)
   Genes: BN42_21254

21. Palmitate:CoA ligase (AMP-forming) (MNXR2003_i), EC 6.2.1.12, 6.2.1.3
   diphosphate(3-) + AMP + palmitoyl-CoA ⇌ palmitate + CoA + ATP  (intracellular)
   Genes: BN42_40100

22. cis,cis-3,6-Dodecadienoyl-CoA delta3-cis-delta2-trans-isomerase (MNXR41664_i), EC 5.3.3.8
   trans,cis-Lauro-2,6-dienoyl-CoA ⇌ cis,cis-3,6-Dodecadienoyl-CoA  (intracellular)
   Genes: BN42_20640

23. butanoyl-CoA:acetyl-CoA C-butanoyltransferase (MNXR343_i), EC 2.3.1.155, 2.3.1.16, 2.3.1.9
   CoA + 3-oxohexanoyl-CoA ⇌ acetyl-CoA(4-) + butanoyl-CoA  (intracellular)
   Genes: BN42_10287 or BN42_20639 or BN42_20703 or BN42_20922 or BN42_21228 or BN42_30132 or BN42_90014 or BN42_90041 or BN42_90051

24. Acetyl-CoA:acetyl-CoA C-acetyltransferase (MNXR341_i), EC 2.3.1.16, 2.3.1.9
   CoA + acetoacetyl-CoA(4-) ⇌ 2 acetyl-CoA(4-)  (intracellular)
   Genes: BN42_10287 or BN42_20639 or BN42_20703 or BN42_20922 or BN42_21228 or BN42_30132 or BN42_90014 or BN42_90041 or BN42_90051

25. Glutaryl-CoA:(acceptor) 2,3-oxidoreductase (decarboxylating) (MNXR55598_i), EC 1.3.8.6, 1.3.99.7
   H(+) + CO(2) + crotonoyl-CoA(4-) + FADH2 ⇌ 2 H(+) + glutaryl-CoA(5-) + FAD  (intracellular)
   Genes: BN42_20120

Genes: BN42_20640, BN42_20192, BN42_21646, BN42_10266, BN42_20180, BN42_20374, BN42_20424, BN42_20426, BN42_20691, BN42_20789, BN42_20918, BN42_20919, BN42_21000, BN42_21001, BN42_21395, BN42_30228, BN42_40438, BN42_40653, BN42_40816, BN42_41044, BN42_50034, BN42_90007, BN42_90045, BN42_90296, BN42_21254, BN42_10287, BN42_20639, BN42_20703, BN42_20922, BN42_21228, BN42_30132, BN42_90014, BN42_90041, BN42_90051, BN42_41302, BN42_20519, BN42_30125, BN42_41103, BN42_20120, BN42_40100